3-methylbutanol biosynthesis (engineered) in an organism or community that the file does not name
Subsystem of ER (cumbof/muODE), a genome-scale metabolic model of an organism or community that the file does not name. It holds 28 reactions and 9 genes.

reaction | equation | compartment | EC | gene rule | PMID
Ethanol:NAD+ oxidoreductase | NAD + Ethanol <-> H+ + NADH + Acetaldehyde | cytosol | 1.1.1.1 | CP001107_1_1973 or CP001107_1_86 or CP001107_1_946 | -
(2R,3S)-3-methylmalate:NAD+ oxidoreductase | NAD + D-erythro-3-Methylmalate -> CO2 + NADH + 2-Oxobutyrate | cytosol | 1.1.1.85 | CP001107_1_1656 | -
Glycerol:NAD+ oxidoreductase | NAD + Glycerol <-> H+ + NADH + D-Glyceraldehyde | cytosol | 1.1.1.21 | CP001107_1_1973 or CP001107_1_2208 or CP001107_1_3064 or CP001107_1_86 or CP001107_1_946 | -
acetyl-CoA:3-methyl-2-oxobutanoate C-acetyltransferase (thioester-hydrolysing, carboxymethyl-forming) | H2O + Acetyl-CoA + 3-Methyl-2-oxobutanoate -> H+ + CoA + 2-Isopropylmalate | cytosol | 2.3.3.13 | CP001107_1_2063 | -
2-Isopropylmalate hydro-lyase | 2-Isopropylmalate <-> H2O + 2-Isopropylmaleate | cytosol | 4.2.1.33 | CP001107_1_1762 and CP001107_1_1763 | -
3-Isopropylmalate hydro-lyase | 3-Isopropylmalate <-> H2O + 2-Isopropylmaleate | cytosol | 4.2.1.33 | CP001107_1_1762 and CP001107_1_1763 | -
3-isopropylmalate dehydratase | 2-Isopropylmalate <-> 3-Isopropylmalate | cytosol | 4.2.1.33 | CP001107_1_1762 and CP001107_1_1763 | -
3-Isopropylmalate:NAD+ oxidoreductase | NAD + 3-Isopropylmalate <-> H+ + NADH + 2-isopropyl-3-oxosuccinate | cytosol | 1.1.1.85 | CP001107_1_1656 | -
2-Oxo-4-methyl-3-carboxypentanoate decarboxylation | H+ + 2-isopropyl-3-oxosuccinate -> CO2 + 4MOP | cytosol | 1.1.1.85 | - | -
4-Methyl-2-oxopentanoate decarboxylase | H+ + 4MOP -> CO2 + 3-Methylbutanal | cytosol | 4.1.1.72 | - | -
3-Methylbutanol:NAD(P) oxidoreductase | NAD + Isoamyl alcohol <-> H+ + NADH + 3-Methylbutanal | cytosol | 1.1.1.1 | CP001107_1_1973 or CP001107_1_86 or CP001107_1_946 | -
3-isopropylmalate dehydrogenase | NAD + 3-Isopropylmalate -> CO2 + NADH + 4MOP | cytosol | 1.1.1.85 | CP001107_1_1656 | -
Retinol:NAD+ oxidoreductase | NAD + Retinol <-> H+ + NADH + Retinal | cytosol | 1.1.1.1 | CP001107_1_1973 or CP001107_1_86 or CP001107_1_946 | -
(R)-Mevalonate:NAD+ oxidoreductase | NADH + Mevaldate -> NAD + Mevalonic acid | cytosol | 1.1.1.1 | CP001107_1_1973 or CP001107_1_86 or CP001107_1_946 | -
Propane-1,3-diol:NAD+ 1-oxidoreductase | H+ + NADH + Propanal <-> NAD + Optal | cytosol | 1.1.1.1 | CP001107_1_1973 or CP001107_1_86 or CP001107_1_946 | -
Phenylethylalcohol:NAD+ oxidoreductase | NAD + 2-phenylethanol <-> H+ + NADH + alpha-Tolualdehyde | cytosol | 1.1.1.1 | CP001107_1_1973 or CP001107_1_86 or CP001107_1_946 | -
(3S)-3-Methyl-2-oxopentanoate carboxy-lyase | H+ + 3MOP -> CO2 + 2-Methylbutanal | cytosol | 4.1.1.72 | - | -
4-Hydroxyphenylethanol:NAD+ oxidoreductase | NAD + Tyrosol <-> H+ + NADH + 4-Hydroxyphenylacetaldehyde | cytosol | 1.1.1.1 | CP001107_1_1973 or CP001107_1_86 or CP001107_1_946 | -
rxn03282 | NAD + 5beta-Cholestane-3alpha,7alpha,26-triol <-> H+ + NADH + 3alpha,7alpha-Dihydroxy-5beta-cholestan-26-al | cytosol | 1.1.1.1 | CP001107_1_1973 or CP001107_1_86 or CP001107_1_946 | -
3,4-Dihydroxyphenylethyleneglycol:NAD+ oxidoreductase | NAD + 3,4-Dihydroxyphenylethyleneglycol <-> H+ + NADH + 3,4-Dihydroxymandelaldehyde | cytosol | 1.1.1.1 | CP001107_1_1973 or CP001107_1_86 or CP001107_1_946 | -
1-hydroxymethylnaphthalene:NAD+ oxidoreductase | NAD + 1-Naphthalenemethanol <-> H+ + NADH + 1-Naphthaldehyde | cytosol | 1.1.1.1 | CP001107_1_1973 or CP001107_1_86 or CP001107_1_946 | -
(2-naphthyl)methanol:NAD+ oxidoreductase | NAD + (2-Naphthyl)methanol <-> H+ + NADH + 2-Naphthaldehyde | cytosol | 1.1.1.1 | CP001107_1_1973 or CP001107_1_86 or CP001107_1_946 | -
Trichloroethanol:NAD+ oxidoreductase | H+ + NADH + Chloral hydrate -> H2O + NAD + Trichloroethanol | cytosol | 1.1.1.1 | CP001107_1_1973 or CP001107_1_86 or CP001107_1_946 | -
alcophosphamide:NAD+ oxidoreductase | H+ + NADH + Aldophosphamide <-> NAD + Alcophosphamide | cytosol | 1.1.1.1 | CP001107_1_1973 or CP001107_1_86 or CP001107_1_946 | -
2-phenyl-1,3-propanediol monocarbamate:NAD+ oxidoreductase | NAD + 2-Phenyl-1,3-propanediol monocarbamate <-> H+ + NADH + 3-Carbamoyl-2-phenylpropionaldehyde | cytosol | 1.1.1.1 | CP001107_1_1973 or CP001107_1_86 or CP001107_1_946 | -
4-hydroxy-5-phenyltetrahydro-1,3-oxazin-2-one:NAD+ oxidoreductase | NAD + 4-Hydroxy-5-phenyltetrahydro-1,3-oxazin-2-one <-> H+ + NADH + 5-Phenyl-1,3-oxazinane-2,4-dione | cytosol | 1.1.1.1 | CP001107_1_1973 or CP001107_1_86 or CP001107_1_946 | -
trans-3-Chloro-2-propene-1-ol:NAD+ oxidoreductase | NAD + trans-3-Chloro-2-propene-1-ol <-> H+ + NADH + 3-Chloroallyl aldehyde | cytosol | 1.1.1.1 | CP001107_1_1973 or CP001107_1_86 or CP001107_1_946 | -
cis-3-Chloro-2-propene-1-ol:NAD+ oxidoreductase | NAD + cis-3-Chloro-2-propene-1-ol <-> H+ + NADH + cis-3-Chloroallyl aldehyde | cytosol | 1.1.1.1 | CP001107_1_1973 or CP001107_1_86 or CP001107_1_946 | -

Genes: CP001107_1_1973, CP001107_1_86, CP001107_1_946, CP001107_1_1656, CP001107_1_2208, CP001107_1_3064, CP001107_1_2063, CP001107_1_1762, CP001107_1_1763